# Cardiolipin Biosynthesis CL(10:0/15:1(11Z)/16:1(11Z)/25:1(9Z)) (SMP0004148, PW004946)

Organism: Saccharomyces cerevisiae
Category: Metabolite Pathway / Metabolic

## Summary
The biosynthesis of cardiolipin (CL) begins in the endoplasmic reticulum. Glycerone phosphate interacts with an NADPH resulting in the release of NADP and glycerol 3-phosphate. Glycerol 3-phosphate reacts with glycerol-3-phosphate O-acyltransferase resulting in the release of 1-acyl-sn-glycerol 3-phosphate (lysophosphatidic acid or LysoPA). The resulting compound reacts with an acyl-CoA via lysophosphatidate acyltransferase, resulting in the release of a phosphatidic acid (PA or 1,2-diacyl-sn-glycerol 3-phosphate). Phosphatidic acid is transported to the mitochondrial outer membrane. Once in, it gets transported into the mitochondrial inner membrane. The phosphatidic acid reacts with cytidine triphosphate through a phosphatidate cytidyltransferase resulting in the release of a CDP-diacylglycerol (CDP-DG). The resulting compound reacts with a glycerol 3-phosphate through a CDP-diacylglycerol-glycerol-3-phosphate 3-phosphatidyltransferase resulting in the release of cytidine monophosphate and phosphatidylglycerophosphate (PGP). PGP reacts with phosphatidylglycerophosphatase GEP4 resulting in the release of phosphatidylglycerol (PG). PG reacts with a CDP-DG through a cardiolipin synthase resulting in the release of CL and cytidine monophosphate. Cardiolipin remodelling begins with the removal of an acyl chain to form 1-monolysocardiolipin (1-MLCL) via the lipase Cld1p. This is followed by the enzyme Taz1p transferring an acyl chain from a phospholipid (e.g. phosphatidylcholine) to reform cardiolipin.

## Reactions
1. Hydrogen Ion + Glycerone phosphate + NADPH => NADP + Glycerol 3-phosphate
2. (2E)-Hexadecenoyl-CoA + Glycerol 3-phosphate => Coenzyme A + 1-palmitoylglycerol 3-phosphate; enzyme: Glycerol-3-phosphate O-acyltransferase (GPT2, SCT1)
3. Palmityl-CoA + 1-palmitoylglycerol 3-phosphate => Coenzyme A + PA(10:0/15:1(11Z)); enzyme: oleoyl-CoA: lysophosphatidate acyltransferase (LOA1, ALE1, TGL4, SLC1, TGL5)
4. Transport: PA(10:0/15:1(11Z)) [Mitochondrial Outer Membrane] => PA(10:0/15:1(11Z)) [Inner Membrane]; transporter: Ups1/Mdm35p heterodimer (UPS1, MDM35)
5. Transport: PA(10:0/15:1(11Z)) [Endoplasmic Reticulum] => PA(10:0/15:1(11Z)) [Mitochondrial Outer Membrane]; transporter: ERMES COMPLEX (MMM1, MDM12, MDM10, MDM34)
6. Cytidine triphosphate + Hydrogen Ion + PA(10:0/15:1(11Z)) => Pyrophosphate + CDP-DG(10:0/15:1(11Z)); enzyme: Phosphatidate cytidylyltransferase (CDS1, TAM41); EC 2.7.7.41
7. Glycerol 3-phosphate + CDP-DG(10:0/15:1(11Z)) => Cytidine monophosphate + PGP(16:0/16:0) + Hydrogen Ion; enzyme: CDP-diacylglycerol--glycerol-3-phosphate 3-phosphatidyltransferase (PGS1); EC 2.7.8.5
8. Water + PGP(16:0/16:0) => PG(16:0/16:0) + Phosphate; enzyme: Phosphatidylglycerophosphatase GEP4, mitochondrial (GEP4); EC 3.1.3.27
9. PG(16:0/16:0) + CDP-DG(16:1(11Z)/25:1(9Z)) => Cytidine monophosphate + CL(10:0/15:1(11Z)/16:1(11Z)/25:1(9Z)) + Hydrogen Ion; enzyme: Cardiolipin synthase (CMP-forming) (CRD1); EC 2.7.8.41
10. CL(10:0/15:1(11Z)/16:1(11Z)/25:1(9Z)) => CL(10:0/15:1(11Z)/16:1(11Z)/25:1(9Z)) (the change is not specified)
11. CL(10:0/15:1(11Z)/16:1(11Z)/25:1(9Z)) => 1-MLCL(0:0/16:0/16:0/16:0); enzyme: lipase Cldp1 (CENPK1137D_3078)
12. 1-MLCL(0:0/16:0/16:0/16:0) => 2-MLCL(16:0/16:0/16:0/0:0)
13. 2-MLCL(16:0/16:0/16:0/0:0) => 2-MLCL(16:0/16:0/16:0/0:0) (the change is not specified)
14. 2-MLCL(16:0/16:0/16:0/0:0) => CL(10:0/15:1(11Z)/16:1(11Z)/25:1(9Z)); enzyme: transacylase Taz1p (CENPK1137D_1833)

## Proteins
Glycerol-3-phosphate O-acyltransferase 2 (GPT2, P36148); Glycerol-3-phosphate O-acyltransferase 1 (SCT1, P32784); acyl-CoA:lyso-phospholipid acyltransferase (ALE1, Q08548); Probable 1-acyl-sn-glycerol-3-phosphate acyltransferase (SLC1, P33333); Lipase 4 (TGL4, P36165); Lysophosphatidic acid:oleoyl-CoA acyltransferase 1 (LOA1, Q06508); Lipase 5 (TGL5, Q12043); CDP-diacylglycerol--glycerol-3-phosphate 3-phosphatidyltransferase (PGS1, P25578); Phosphatidate cytidylyltransferase, mitochondrial (TAM41, P53230); Phosphatidylglycerophosphatase GEP4, mitochondrial (GEP4, P38812); Protein UPS1, mitochondrial (UPS1, Q05776); Mitochondrial distribution and morphology protein 34 (MDM34, P53083); Phosphatidate cytidylyltransferase (CDS1, P38221); Mitochondrial distribution and morphology protein 35 (MDM35, O60200); Maintenance of mitochondrial morphology protein 1 (MMM1, P41800); Mitochondrial distribution and morphology protein 10 (MDM10, P18409); Mitochondrial distribution and morphology protein 12 (MDM12, Q92328); Cardiolipin synthase (CMP-forming) (CRD1, Q07560); lipase Cldp1 (CENPK1137D_3078, N1P9W4); transacylase Taz1p (CENPK1137D_1833, N1NWI7)

## Metabolites
(2E)-Hexadecenoyl-CoA; 1-MLCL(0:0/16:0/16:0/16:0); 1-palmitoylglycerol 3-phosphate; 2-MLCL(16:0/16:0/16:0/0:0); CDP-DG(10:0/15:1(11Z)); CDP-DG(16:1(11Z)/25:1(9Z)); CL(10:0/15:1(11Z)/16:1(11Z)/25:1(9Z)); Coenzyme A; Cytidine monophosphate; Cytidine triphosphate; Glycerol 3-phosphate; Glycerone phosphate; Hydrogen Ion; NADP; NADPH; PA(10:0/15:1(11Z)); PG(16:0/16:0); PGP(16:0/16:0); Palmityl-CoA; Phosphate; Pyrophosphate; Water

## References
PMID 8196651, PMID 7961476, PMID 15210723, PMID 7476212, PMID 8789261, PMID 9169874, PMID 11544256, PMID 8196765, PMID 24374639, PMID 7608137, PMID 1332308, PMID 8972579, PMID 8203164